One subsystem of Path2Models BMID000000141567, a genome-scale metabolic model of Burkholderia xenovorans (strain LB400): 11 reactions and 24 genes.
The model assigns no subsystems; reactions are grouped by the KEGG pathway of their KEGG reaction, so a group may be only a fragment of its pathway. Arrows are two-way because the pipeline did not curate directions.

reaction | equation | compartment | EC | gene rule | PMID
Hydrogen selenide:NADP+ oxidoreductase | 2 H(+) + 3 H2O + 3 NADP(+) + hydrogen selenide <-> 5 H(+) + selenous acid + 3 NADPH | intracellular | 1.8.1.2, 1.8.1.9 | Bxe_A2024 or Bxe_A3442 or Bxe_B2987 | -
R09367 | H(+) + selenous acid + 4 glutathione <-> glutathione disulfide(2-) + 3 H2O + selenodiglutathione(2-) | intracellular | - | - | -
ATP:selenide, water phosphotransferase | H2O + ATP + hydrogen selenide <-> H(+) + selenophosphate + AMP + phosphate | intracellular | 2.7.9.3 | Bxe_B2555 or MetaCyc_GJII_5088_MONOMER | -
selenophosphate:L-seryl-tRNASec selenium transferase | H(+) + phosphate + L-selenocysteinyl-tRNA(Sec) <-> selenophosphate + L-seryl-tRNA(Sec) | intracellular | 2.9.1.1 | Bxe_B2549 or MetaCyc_GJII_5094_MONOMER | -
L-selenocysteine selenide-lyase (L-alanine-forming) | H(+) + L-alanine zwitterion + an oxidized electron acceptor + hydrogen selenide <-> AH2 + L-selenocysteine zwitterion | intracellular | 4.4.1.16 | Bxe_B1552 or Bxe_C0124 or MetaCyc_GJII_7779_MONOMER or MetaCyc_GJII_6099_MONOMER | -
ATP:selenate adenylyltransferase | 2 H(+) + selenic acid + ATP <-> 2 H(+) + diphosphate(3-) + adenosine 5'-phosphoselenate | intracellular | 2.7.7.4 | Bxe_A3660 or Bxe_A3661 or MetaCyc_GJII_809_MONOMER or MetaCyc_GJII_810_MONOMER | -
Selenomethionine:tRNAMet ligase (AMP-forming) | diphosphate(3-) + AMP + Sem-tRNA(Met) <-> L-selenomethionine + ATP + tRNA(Met) | intracellular | 6.1.1.10 | Bxe_A3483 | -
5-methyltetrahydropteroyltri-L-glutamate:L-selenohomocysteine Se-methyltransferase | 5 H(+) + L-selenomethionine + tetrahydropteroyltri-L-glutamate(4-) <-> 5 H(+) + selenohomocysteine + 5-methyltetrahydropteroyltri-L-glutamate(4-) | intracellular | 2.1.1.13, 2.1.1.14 | Bxe_A4240 or Bxe_A4243 or Bxe_B1250 or MetaCyc_GJII_6401_MONOMER | -
Selenocystathionine L-homocysteine-lyase (deaminating) | 2 H(+) + NH4(+) + pyruvate + selenohomocysteine <-> 2 H(+) + L-selenocystathionine + H2O | intracellular | 4.4.1.8 | Bxe_A2333 or Bxe_C1131 or MetaCyc_GJII_8783_MONOMER or MetaCyc_GJII_2196_MONOMER | -
Se-methyl-L-selenocysteine methaneselenol-lyase (deaminating; pyruvate-forming) | H2O + Se-methyl-L-selenocysteine zwitterion <-> NH4(+) + pyruvate + methylselenol | intracellular | 4.4.1.16 | Bxe_B1552 or Bxe_C0124 | -
methaneselenol:NADP+ oxidoreductase | 2 H2O + 2 NADP(+) + methylselenol <-> 2 H(+) + Methylselenic acid + 2 NADPH | intracellular | 1.8.1.9 | Bxe_A2024 or Bxe_A3442 or Bxe_B2987 | -

Subsystem: Selenocompound metabolism